Biosynthesis of various plant secondary metabolites - Corynebacterium pseudotuberculosis PAT10
KEGG pathway cpz00999
Organism: Corynebacterium pseudotuberculosis PAT10 (Prokaryotes > Bacteria > Actinomycetota > Corynebacterium)
Projected from a reference pathway through KEGG orthologs, so not all of it need apply to this organism.
Class: Metabolism > Biosynthesis of other secondary metabolites

Reactions
- L-Methionine => S-Adenosyl-L-methionine. Orthophosphate + Diphosphate + S-Adenosyl-L-methionine <=> ATP + L-Methionine + H2O (R00177, EC 2.5.1.6). Catalysed by S-adenosylmethionine synthetase: metK (CpPAT10_1120).
- 3-Dehydroshikimate => 3,5-Dehydroshikimate. 3-Dehydroshikimate + NADP+ <=> 3,5-Dehydroshikimate + NADPH + H+ (R12885, EC 1.1.1.25). Catalysed by shikimate dehydrogenase: aroE (CpPAT10_0799).
